1965571.0 (lanl/friendlyNets): Pyruvate metabolism
Organism: Erysipelatoclostridium sp. An173
6 reactions and 8 genes.
The model file names no subsystems; reactions are grouped by the subsystem or pathway that their identifiers have in BiGG, VMH, KEGG or MetaCyc, so a group may be only a fragment of its pathway.

- D-Lactate + NAD ⇌ NADH + Pyruvate + H+ in the cytosol. (R)-Lactate:NAD+ oxidoreductase (EC 1.1.1.28), encoded by WP_087371898.1.
- ATP + Phosphate + Pyruvate → PPi + AMP + Phosphoenolpyruvate + 2 H+ in the cytosol. ATP:pyruvate,phosphate phosphotransferase (EC 2.7.9.1), encoded by WP_087300157.1.
- H2O + Acetylphosphate → Phosphate + Acetate + H+ in the cytosol. Acetyl phosphate phosphohydrolase (EC 3.6.1.7), encoded by WP_087372657.1.
- NADP + L-Malate → NADPH + CO2 + Pyruvate in the cytosol. (S)-Malate:NADP+ oxidoreductase(oxaloacetate-decarboxylating) (EC 1.1.1.40), encoded by WP_087372466.1.
- Acetyl-CoA + Formate → CoA + Pyruvate in the cytosol. Acetyl-CoA:formate C-acetyltransferase (EC 2.3.1.54), encoded by WP_087298950.1 or WP_087373760.1 or WP_087373875.1.
- (R)-S-Lactoylglutathione ⇌ GSH + 2-Oxopropanal in the cytosol. (R)-S-Lactoylglutathione methylglyoxal-lyase (isomerizing) (EC 4.4.1.5), encoded by WP_087299480.1.

Genes: WP_087371898.1, WP_087300157.1, WP_087372657.1, WP_087372466.1, WP_087298950.1, WP_087373760.1, WP_087373875.1, WP_087299480.1